Glyoxylate and dicarboxylate metabolism in Pseudocoprococcus catus
Subsystem of 116085.174 (emmamglass/ProbioticsAndWomensHealth), a genome-scale metabolic model of Pseudocoprococcus catus. It holds 8 reactions and 16 genes.
The model file names no subsystems; reactions are grouped by the subsystem or pathway that their identifiers have in BiGG, VMH, KEGG or MetaCyc, so a group may be only a fragment of its pathway.
Gene identifiers with a prefix, such as cct:CC1_11620, appear to be sequence matches in KEGG and can belong to other species.

1. (2S)-ethylmalonyl-CoA epimerase, EC 5.1.99.1
   Ethylmalonyl-CoA <-> (2R)-ethylmalonyl-CoA  (cytosol)
   Genes: cct:CC1_11620

2. Phosphoglycolate Phosphatase, Glyoxysomal, EC 3.1.3.18
   2-Phosphoglycolate + H2O -> Phosphate + Glycolate  (cytosol)
   Genes: cct:CC1_25110 or cct:CC1_23090 or cct:CC1_14170

3. (S)-2-Hydroxy-Acid Oxidase, EC 1.1.3.15
   Glycolate + O2 -> Glyoxalate + H2O2  (cytosol)
   Genes: cct:CC1_07810 or cct:CC1_16380 or bts:Btus_1991

4. Glycolate dehydrogenase (NAD), EC 1.1.1.26, 1.1.1.29, 1.1.99.14
   NAD + Glycolate <-> NADH + Glyoxalate + H+  (cytosol)
   Genes: cct:CC1_11110

5. Glyoxylate Reductase (Nadp+), EC 1.1.1.26, 1.1.1.79
   NADP + Glycolate <-> NADPH + Glyoxalate + H+  (cytosol)
   Genes: halu:HUG12_08345 or pbut:DTO10_26610

6. (3R)-3-Hydroxybutanoyl-CoA hydro-lyase, EC 4.2.1.55
   (R)-3-Hydroxybutanoyl-CoA <-> H2O + Crotonyl-CoA  (cytosol)
   Genes: fpla:A4U99_17360

7. Formyltetrahydrofolate Hydrolase, EC 3.5.1.10
   H2O + 10-Formyltetrahydrofolate <-> Formate + H+ + Tetrahydrofolate  (cytosol)
   Genes: sali:L593_08190

8. Nad+ Oxidoreductase, EC 1.17.1.9, 1.2.1.2
   NAD + Formate -> NADH + CO2  (cytosol)
   Genes: ipa:Isop_3157 or tos:Theos_1375 or mff:MFFC18_30690 or blep:AL038_10595